Ubiquinone and other terpenoid-quinone biosynthesis in an organism or community that the file does not name
Subsystem of tarmodel (hongzhonglu/AlphaGEM), a genome-scale metabolic model of an organism or community that the file does not name. It holds 12 reactions and 21 genes.

1. 3-hexaprenyl-4,5-dihydroxybenzoate hydroxylase (r_0043)
   3-hexaprenyl-4-hydroxybenzoic acid + 0.5 oxygen => 3-hexaprenyl-4,5-dihydroxybenzoic acid  (cytosol)
   Genes: A0A1D8PJS2 or A0A1D8PH88
   Evidence: PMID 15792955
   KEGG R06865; MetaNetX MNXR110601

2. 4-hydroxybenzoate formation (r_0070)
   4-hydroxybenzoyl-CoA + H2O => 4-hydroxybenzoate + coenzyme A + H+  (mitochondrion)
   Evidence: PMID 11583838
   KEGG R01301; MetaNetX MNXR95011

3. hydroxybenzoate octaprenyltransferase (r_0555), EC 2.5.1.39
   4-hydroxybenzoate + hexaprenyl diphosphate => 3-hexaprenyl-4-hydroxybenzoic acid + diphosphate  (mitochondrion)
   Genes: A0A1D8PU83
   KEGG R05616; MetaNetX MNXR100569

4. geranylgeranyltranstransferase (r_0461)
   geranylgeranyl diphosphate + isopentenyl diphosphate => diphosphate + pentaprenyl diphosphate  (cytosol)
   Evidence: PMID 15792955
   KEGG R07475; MetaNetX MNXR100137

5. S-adenosyl-L-methionine:3-hexaprenyl-4,5-dihydroxylate O-methyltransferase (r_0985), EC 1.14.13.-, 2.1.1.114, 2.1.1.201, 2.1.1.64, 2.7.-.-
   3-hexaprenyl-4,5-dihydroxybenzoic acid + S-adenosyl-L-methionine => 3-hexaprenyl-4-hydroxy-5-methoxybenzoic acid + H+ + S-adenosyl-L-homocysteine  (mitochondrion)
   Genes: (Q5AI44 and Q5AHZ4 and A0A1D8PU08 and Q59ZE2 and Q5A9X0 and A0A1D8PN46) or (Q5AI44 and Q5AHZ4 and A0A1D8PU08 and Q59ZE2 and Q5A4P2 and A0A1D8PN46)
   Evidence: PMID 15792955
   KEGG R04711; MetaNetX MNXR94862

6. 3-hexaprenyl-4-hydroxy-5-methoxybenzoate decarboxylase (r_0044)
   3-hexaprenyl-4-hydroxy-5-methoxybenzoic acid + H+ => 2-hexaprenyl-6-methoxyphenol + carbon dioxide  (mitochondrion)
   Genes: A0A1D8PQ84 and A0A1D8PQ75
   Evidence: PMID 15792955
   KEGG R06866; MetaNetX MNXR94901

7. 2-hexaprenyl-6-methoxyphenol monooxygenase (r_0022), EC 1.14.13.-, 2.1.1.114, 2.1.1.201, 2.1.1.64, 2.7.-.-
   2-hexaprenyl-6-methoxyphenol + oxygen => 2-hexaprenyl-6-methoxy-1,4-benzoquinone + H2O  (mitochondrion)
   Genes: (Q5AI44 and Q5AHZ4 and A0A1D8PU08 and Q59ZE2 and Q5A9X0 and A0A1D8PN46) or (Q5AI44 and Q5AHZ4 and A0A1D8PU08 and Q59ZE2 and Q5A4P2 and A0A1D8PN46)
   Evidence: PMID 15792955
   KEGG R04982; MetaNetX MNXR109268

8. 2-hexaprenyl-6-methoxy-1,4-benzoquinone methyltransferase (r_0021), EC 1.14.13.-, 2.1.1.114, 2.1.1.201, 2.1.1.64, 2.7.-.-
   2-hexaprenyl-6-methoxy-1,4-benzoquinone + S-adenosyl-L-methionine => 2-hexaprenyl-6-methoxy-3-methyl-1,4-benzoquinone + H+ + S-adenosyl-L-homocysteine  (mitochondrion)
   Genes: (Q5AI44 and Q5AHZ4 and A0A1D8PU08 and Q59ZE2 and Q5A9X0 and A0A1D8PN46) or (Q5AI44 and Q5AHZ4 and A0A1D8PU08 and Q59ZE2 and Q5A4P2 and A0A1D8PN46)
   Evidence: PMID 15792955
   KEGG R04983; MetaNetX MNXR109269

9. quinone oxidoreductase (r_0963), EC 1.14.13.-, 2.1.1.114, 2.1.1.201, 2.1.1.64, 2.7.-.-
   2-hexaprenyl-6-methoxy-3-methyl-1,4-benzoquinone + H+ + NADH + oxygen => 2-hexaprenyl-5-hydroxy-6-methoxy-3-methyl-1,4-benzoquinone + H2O + NAD  (mitochondrion)
   Genes: (Q5AI44 and Q5AHZ4 and A0A1D8PU08 and Q59ZE2 and Q5A9X0 and A0A1D8PN46) or (Q5AI44 and Q5AHZ4 and A0A1D8PU08 and Q59ZE2 and Q5A4P2 and A0A1D8PN46)

10. hexaprenyldihydroxybenzoate methyltransferase (r_0532), EC 1.14.13.-, 2.1.1.114, 2.1.1.201, 2.1.1.64, 2.7.-.-
   2-hexaprenyl-5-hydroxy-6-methoxy-3-methyl-1,4-benzoquinone + H+ + S-adenosyl-L-methionine => S-adenosyl-L-homocysteine + ubiquinol-6  (mitochondrion)
   Genes: (Q5AI44 and Q5AHZ4 and A0A1D8PU08 and Q59ZE2 and Q5A9X0 and A0A1D8PN46) or (Q5AI44 and Q5AHZ4 and A0A1D8PU08 and Q59ZE2 and Q5A4P2 and A0A1D8PN46)

11. chorismate pyruvate lyase (r_1685)
   chorismate => 4-hydroxybenzoate + pyruvate  (cytosol)
   KEGG R01302; MetaNetX MNXR96711

12. NADPH2:quinone oxidoreductase (r_4158), EC 1.6.5.5
   H+ + NADPH + 2 quinone <=> NADP(+) + 2 1,4-benzosemiquinone  (cytosol)
   Genes: A0A1D8PIM0 or A0A1D8PS45 or A0A1D8PNH7 or Q5A1B1 or A0A1D8PSF7 or A0A1D8PSE7 or A0A1D8PH67 or A0A1D8PQE3 or Q59Z38
   KEGG R02364; MetaNetX MNXR107466
   Note: added after new annotation (PR #142)

Genes: Q5AI44, Q5AHZ4, A0A1D8PU08, Q59ZE2, Q5A9X0, A0A1D8PN46, Q5A4P2, A0A1D8PJS2, A0A1D8PH88, A0A1D8PQ84, A0A1D8PQ75, A0A1D8PU83, A0A1D8PIM0, A0A1D8PS45, A0A1D8PNH7, Q5A1B1, A0A1D8PSF7, A0A1D8PSE7, A0A1D8PH67, A0A1D8PQE3, Q59Z38